KBase model GCF_000969765.1: Reactions with no subsystem
Organism: Mycoplasmopsis synoviae ATCC 25204
155 reactions and 114 genes.

1. DNA replication (rxn13783_c0)
   => DNA replication  (cytosol)
   Genes: ssb and VY93_RS00010 and scpB and VY93_RS03685 and ligA and dnaG and VY93_RS00275 and VY93_RS00005 and VY93_RS03780 and VY93_RS03245 and VY93_RS02955 and gyrA and holA and VY93_RS00305 and VY93_RS00530 and dnaE and dnaX and topA

2. GramNegativeBiomass auto biomass (bio1_biomass)
   35.5403 H2O + 40.1102 ATP + 0.00309647 NAD + 0.00309647 NADP + 0.00309647 CoA + 0.00309647 FAD + 0.00309647 Pyridoxal phosphate + 0.00309647 S-Adenosyl-L-methionine + 0.219088 L-Glutamate + 0.00309647 Heme + 0.00309647 Mn2+ + 0.50987 Glycine + 0.00309647 Zn2+ + 0.427934 L-Alanine + 0.135407 GTP + 0.285438 L-Lysine + 0.200831 L-Aspartate + 0.00309647 GSH + 0.00309647 Sulfate + 0.246697 L-Arginine + 0.0841036 CTP + 0.219088 L-Glutamine + 0.179456 L-Serine + 0.00309647 TPP + 0.00309647 Cu2+ + 0.127801 L-Methionine + 0.0908319 UTP + 0.00309647 Ca2+ + 0.0472019 L-Tryptophan + 0.154519 L-Phenylalanine + 0.120677 L-Tyrosine + 0.0761465 L-Cysteine + 0.00309647 Tetrahydrofolate + 0.00309647 Cl- + 0.375389 L-Leucine + 0.0229788 dATP + 0.00309647 Putrescine + 0.0792636 L-Histidine + 0.184355 L-Proline + 0.200831 L-Asparagine + 0.00309647 Co2+ + 0.352233 L-Valine + 0.211073 L-Threonine + 0.00309647 Calomide + 0.00309647 10-Formyltetrahydrofolate + 0.00309647 K+ + 0.00309647 Riboflavin + 0.00906973 dGTP + 0.00309647 Mg + 0.00309647 Spermidine + 0.241799 L-Isoleucine + 0.00309647 5-Methyltetrahydrofolate + 0.00906973 dCTP + 0.0229788 TTP + 0.00309647 Siroheme + 0.0250106 Bactoprenyl diphosphate + 0.00309647 Fe2+ + 0.00309647 fe3 + 0.00309647 ACP + 0.00309647 2-Demethylmenaquinone 8 + 0.0250106 core oligosaccharide lipid A + 0.00309647 Menaquinone 8 + 0.010648 phosphatidylethanolamine dioctadecanoyl + 0.010648 Phosphatidylglycerol dioctadecanoyl + 0.00309647 Ubiquinone-8 + 0.0250106 Peptidoglycan polymer (n subunits) + 0.010648 Diisoheptadecanoylphosphatidylethanolamine + 0.010648 Dianteisoheptadecanoylphosphatidylethanolamine + 0.010648 Diisoheptadecanoylphosphatidylglycerol + 0.010648 Dianteisoheptadecanoylphosphatidylglycerol + 0.010648 Stearoylcardiolipin (B. subtilis) + 0.010648 Isoheptadecanoylcardiolipin (B. subtilis) + 0.010648 Anteisoheptadecanoylcardiolipin (B. subtilis) + Protein biosynthesis + DNA replication + RNA transcription => 40 ADP + 39.9969 Phosphate + 0.484615 PPi + 40 H+ + 0.00309647 Dimethylbenzimidazole + 0.00309647 Cobinamide + Biomass + 0.00309647 apo-ACP + 0.0250106 Peptidoglycan polymer (n-1 subunits)  (cytosol)

3. Peptidoglycan subunit synthesis (rxn10199_c0)
   Undecaprenyl-diphospho-N-acetylmuramoyl--N-acetylglucosamine-L-ala-D-glu-meso-2-6-diaminopimeloyl-D-ala-D-ala + Peptidoglycan polymer (n-1 subunits) => Bactoprenyl diphosphate + Peptidoglycan polymer (n subunits)  (cytosol)

4. aminopeptidase (rxn12637_c0), EC 3.4.13.18
   H2O + gly-asp-L <=> Glycine + L-Aspartate  (cytosol)
   Genes: map or (VY93_RS00825 and VY93_RS00820) or VY93_RS00800

5. Gly-Phe aminopeptidase (rxn12846_c0), EC 3.4.11.2
   H2O + Gly-Phe <=> Glycine + L-Phenylalanine  (cytosol)
   Genes: map or (VY93_RS00825 and VY93_RS00820) or VY93_RS00800

6. aminopeptidase (rxn12641_c0), EC 3.4.13.18
   H2O + L-alanylglycine <=> Glycine + L-Alanine  (cytosol)
   Genes: map or (VY93_RS00825 and VY93_RS00820) or VY93_RS00800

7. Gly-Try aminopeptidase (rxn12847_c0), EC 3.4.11.2
   H2O + Gly-Tyr <=> Glycine + L-Tyrosine  (cytosol)
   Genes: map or (VY93_RS00825 and VY93_RS00820) or VY93_RS00800

8. aminopeptidase (rxn12646_c0), EC 3.4.13.18
   H2O + Gly-Gln <=> Glycine + L-Glutamine  (cytosol)
   Genes: map or (VY93_RS00825 and VY93_RS00820) or VY93_RS00800

9. Gly-Cys aminopeptidase (rxn12844_c0), EC 3.4.11.2
   H2O + Gly-Cys <=> Glycine + L-Cysteine  (cytosol)
   Genes: map or (VY93_RS00825 and VY93_RS00820) or VY93_RS00800

10. methionyl aminopeptidase (rxn12634_c0)
   H2O + gly-glu-L <=> L-Glutamate + Glycine  (cytosol)
   Genes: map or (VY93_RS00825 and VY93_RS00820) or VY93_RS00800

11. methionyl aminopeptidase (rxn12640_c0)
   H2O + ala-L-glu-L <=> L-Glutamate + L-Alanine  (cytosol)
   Genes: map or (VY93_RS00825 and VY93_RS00820) or VY93_RS00800

12. methionyl aminopeptidase (rxn12644_c0)
   H2O + ala-L-Thr-L <=> L-Alanine + L-Threonine  (cytosol)
   Genes: map or (VY93_RS00825 and VY93_RS00820) or VY93_RS00800

13. aminopeptidase (rxn12639_c0), EC 3.4.13.18
   H2O + Ala-Gln <=> L-Alanine + L-Glutamine  (cytosol)
   Genes: map or (VY93_RS00825 and VY93_RS00820) or VY93_RS00800

14. aminopeptidase (rxn12633_c0), EC 3.4.13.18
   H2O + ala-L-asp-L <=> L-Alanine + L-Aspartate  (cytosol)
   Genes: map or (VY93_RS00825 and VY93_RS00820) or VY93_RS00800

15. aminopeptidase (rxn12642_c0), EC 3.4.13.18
   H2O + Ala-His <=> L-Alanine + L-Histidine  (cytosol)
   Genes: map or (VY93_RS00825 and VY93_RS00820) or VY93_RS00800

16. methionyl aminopeptidase (rxn12636_c0)
   H2O + H+ + met-L-ala-L <=> L-Alanine + L-Methionine  (cytosol)
   Genes: map or (VY93_RS00825 and VY93_RS00820) or VY93_RS00800

17. rxn00281 (rxn00281_c0), EC 2.3.1.-
   Acetyl-CoA + L-Alanine => CoA + 2-Amino-4-oxopentanoate  (cytosol)

18. aminopeptidase (rxn12635_c0), EC 3.4.13.18
   H2O + Gly-Met <=> Glycine + L-Methionine  (cytosol)
   Genes: map or (VY93_RS00825 and VY93_RS00820) or VY93_RS00800

19. Gly-Leu aminopeptidase (rxn12845_c0), EC 3.4.11.2
   H2O + Gly-Leu <=> Glycine + L-Leucine  (cytosol)
   Genes: map or (VY93_RS00825 and VY93_RS00820) or VY93_RS00800

20. methionyl aminopeptidase (rxn12645_c0)
   H2O + gly-asn-L <=> Glycine + L-Asparagine  (cytosol)
   Genes: map or (VY93_RS00825 and VY93_RS00820) or VY93_RS00800

21. stearoyl-cardiolipin synthase (rxn10336_c0)
   2 Phosphatidylglycerol dioctadecanoyl <=> Glycerol + Stearoylcardiolipin (B. subtilis)  (cytosol)
   Genes: VY93_RS02125

22. isoheptadecanoyl-cardiolipin synthase (rxn10337_c0)
   2 Diisoheptadecanoylphosphatidylglycerol <=> Glycerol + Isoheptadecanoylcardiolipin (B. subtilis)  (cytosol)
   Genes: VY93_RS02125

23. anteisoheptadecanoyl-cardiolipin synthase (rxn10338_c0)
   2 Dianteisoheptadecanoylphosphatidylglycerol <=> Glycerol + Anteisoheptadecanoylcardiolipin (B. subtilis)  (cytosol)
   Genes: VY93_RS02125

24. myristoyl-cardiolipin synthase (rxn10335_c0)
   2 Phosphatidylglycerol ditetradecanoyl <=> Glycerol + Myristoylcardiolipin (B. subtilis)  (cytosol)
   Genes: VY93_RS02125

25. isohexadecanoyl-cardiolipin synthase (rxn10342_c0)
   2 Diisohexadecanoylphosphatidylglycerol <=> Glycerol + Isohexadecanoylcardiolipin (B. subtilis)  (cytosol)
   Genes: VY93_RS02125

26. isopentadecanoyl-cardiolipin synthase (rxn10340_c0)
   2 Diisopentadecanoylphosphatidylglycerol <=> Glycerol + Isopentadecanoylcardiolipin (B. subtilis)  (cytosol)
   Genes: VY93_RS02125

27. palmitoyl-cardiolipin synthase (rxn10334_c0)
   2 Phosphatidylglycerol dihexadecanoyl <=> Glycerol + Palmitoylcardiolipin (B. subtilis)  (cytosol)
   Genes: VY93_RS02125

28. isotetradecanoyl-cardiolipin synthase (rxn10339_c0)
   2 Diisotetradecanoylphosphatidylglycerol <=> Glycerol + Isotetradecanoylcardiolipin (B. subtilis)  (cytosol)
   Genes: VY93_RS02125

29. anteisopentadecanoyl-cardiolipin synthase (rxn10341_c0)
   2 Dianteisopentadecanoylphosphatidylglycerol <=> Glycerol + Anteisopentadecanoylcardiolipin (B. subtilis)  (cytosol)
   Genes: VY93_RS02125

30. anteisopentadecanoyl-glycerol-3-phosphate O-acyltransferase (rxn10209_c0), EC 2.3.1.15
   Glycerol-3-phosphate + fa4coa => CoA + 1-anteisopentadecanoyl-sn-glycerol 3-phosphate  (cytosol)
   Genes: plsY and plsX

31. anteisopentadecanoyl-1-acylglycerol-3-phosphate O-acyltransferase (rxn10218_c0), EC 2.3.1.51
   fa4coa + 1-anteisopentadecanoyl-sn-glycerol 3-phosphate => CoA + H+ + 1,2-dianteisopentadecanoyl-sn-glycerol 3-phosphate  (cytosol)
   Genes: VY93_RS00535

32. anteisopentadecanoyl-phosphatidate cytidylyltransferase (rxn10224_c0), EC 2.7.7.41
   CTP + 1,2-dianteisopentadecanoyl-sn-glycerol 3-phosphate <=> PPi + H+ + CDP-1,2-dianteisopentadecanoylglycerol  (cytosol)
   Genes: VY93_RS00025

33. anteisopentadecanoyl-CDPdiacylglycerol:sn-glycerol-3-phosphate 3-phosphatidyltransferase (rxn10263_c0), EC 2.7.8.5
   Glycerol-3-phosphate + CDP-1,2-dianteisopentadecanoylglycerol <=> CMP + Dianteisopentadecanoylphosphatidylglycerophosphate  (cytosol)
   Genes: pgsA

34. methionyl aminopeptidase (rxn12638_c0)
   H2O + gly-pro-L => Glycine + L-Proline  (cytosol)
   Genes: map or (VY93_RS00825 and VY93_RS00820) or VY93_RS00800

35. stearoyl-1-acylglycerol-3-phosphate O-acyltransferase (rxn10213_c0), EC 2.3.1.51
   H+ + strcoa + 1-octadecanoyl-sn-glycerol 3-phosphate => CoA + 1,2-dioctadecanoyl-sn-glycerol 3-phosphate  (cytosol)
   Genes: VY93_RS00535

36. isopentadecanoyl-glycerol-3-phosphate O-acyltransferase (rxn10208_c0), EC 2.3.1.15
   Glycerol-3-phosphate + fa3coa => CoA + 1-isopentadecanoyl-sn-glycerol 3-phosphate  (cytosol)
   Genes: plsY and plsX

37. isopentadecanoyl-1-acylglycerol-3-phosphate O-acyltransferase (rxn10217_c0), EC 2.3.1.51
   fa3coa + 1-isopentadecanoyl-sn-glycerol 3-phosphate => CoA + H+ + 1,2-diisopentadecanoyl-sn-glycerol 3-phosphate  (cytosol)
   Genes: VY93_RS00535

38. isopentadecanoyl-phosphatidate cytidylyltransferase (rxn10223_c0), EC 2.7.7.41
   CTP + 1,2-diisopentadecanoyl-sn-glycerol 3-phosphate <=> PPi + H+ + CDP-1,2-diisopentadecanoylglycerol  (cytosol)
   Genes: VY93_RS00025

39. isopentadecanoyl-CDPdiacylglycerol:sn-glycerol-3-phosphate 3-phosphatidyltransferase (rxn10262_c0), EC 2.7.8.5
   Glycerol-3-phosphate + CDP-1,2-diisopentadecanoylglycerol <=> CMP + Diisopentadecanoylphosphatidylglycerophosphate  (cytosol)
   Genes: pgsA

40. guanylate kinase (GMP:dATP) (rxn09562_c0)
   H+ + dATP + GMP <=> GDP + dADP  (cytosol)
   Genes: gmk

41. RNA transcription (rxn13784_c0)
   => RNA transcription  (cytosol)
   Genes: VY93_RS02640 and rnc and rnpA and VY93_RS03160 and VY93_RS02450 and rpoB and nusA and trmD

42. aldehyde dehydrogenase (aminoacetaldehyde, NAD) (rxn05735_c0)
   H2O + NAD + Aminoacetaldehyde => NADH + Glycine + 2 H+  (cytosol)
   Genes: VY93_RS00425

43. aminopeptidase (rxn12643_c0), EC 3.4.13.18
   H2O + Ala-Leu => L-Alanine + L-Leucine  (cytosol)
   Genes: map or (VY93_RS00825 and VY93_RS00820) or VY93_RS00800

44. Protein biosynthesis (rxn13782_c0)
   => Protein biosynthesis  (cytosol)
   Genes: rplB and VY93_RS00515 and tilS and rpsL and rplT and rplU and rplJ and hisS and rpmI and rpsQ and rplP and ileS and rpsD and rpsJ and rpsO and alaS and VY93_RS01695 and rplA and rplQ and rplX and rpsS and rpsP and tyrS and rplD and rpsG and rplE and rplF and rpsF and rplC and pheS and rplL and rpsT and rpsB and rplS and VY93_RS03440 and trpS and thrS and VY93_RS01630 and rplW and VY93_RS01670 and gatB and rplR and serS and rpsI and rplN and rpsC and rpsH and rplV and metG and rpmB and rpmE and argS and rpmF and aspS and rpmJ and asnS and gltX and rpmA and lysS and rpsR and rpsK and rpsM and VY93_RS00510 and rplM and rpmC and fmt and VY93_RS03420 and rplI and VY93_RS01940 and rplO and rpmH

45. isotetradecanoyl-glycerol-3-phosphate O-acyltransferase (rxn10207_c0), EC 2.3.1.15
   Glycerol-3-phosphate + fa1coa => CoA + 1-isotetradecanoyl-sn-glycerol 3-phosphate  (cytosol)
   Genes: plsY and plsX

46. isotetradecanoyl-1-acylglycerol-3-phosphate O-acyltransferase (rxn10216_c0), EC 2.3.1.51
   fa1coa + 1-isotetradecanoyl-sn-glycerol 3-phosphate => CoA + H+ + 1,2-diisotetradecanoyl-sn-glycerol 3-phosphate  (cytosol)
   Genes: VY93_RS00535

47. isotetradecanoyl-phosphatidate cytidylyltransferase (rxn10222_c0), EC 2.7.7.41
   CTP + 1,2-diisotetradecanoyl-sn-glycerol 3-phosphate <=> PPi + H+ + CDP-1,2-diisotetradecanoylglycerol  (cytosol)
   Genes: VY93_RS00025

48. isotetradecanoyl-CDPdiacylglycerol:sn-glycerol-3-phosphate 3-phosphatidyltransferase (rxn10261_c0), EC 2.7.8.5
   Glycerol-3-phosphate + CDP-1,2-diisotetradecanoylglycerol <=> CMP + Diisotetradecanoylphosphatidylglycerophosphate  (cytosol)
   Genes: pgsA

49. myristoyl-glycerol-3-phosphate O-acyltransferase (rxn10203_c0), EC 2.3.1.15
   Glycerol-3-phosphate + Myristoyl-CoA => CoA + 1-tetradecanoyl-sn-glycerol 3-phosphate  (cytosol)
   Genes: plsY and plsX

50. myristoyl-1-acylglycerol-3-phosphate O-acyltransferase (rxn10212_c0), EC 2.3.1.51
   H+ + Myristoyl-CoA + 1-tetradecanoyl-sn-glycerol 3-phosphate => CoA + 1,2-ditetradecanoyl-sn-glycerol 3-phosphate  (cytosol)
   Genes: VY93_RS00535

51. rxn04132 (rxn04132_c0)
   H2O + 5-Hydroxyisourate => CO2 + H+ + (R)-Allantoin  (cytosol)

52. isohexadecanoyl-glycerol-3-phosphate O-acyltransferase (rxn10210_c0), EC 2.3.1.15
   Glycerol-3-phosphate + fa6coa => CoA + 1-isohexadecanoyl-sn-glycerol 3-phosphate  (cytosol)
   Genes: plsY and plsX

53. isohexadecanoyl-1-acylglycerol-3-phosphate O-acyltransferase (rxn10219_c0), EC 2.3.1.51
   fa6coa + 1-isohexadecanoyl-sn-glycerol 3-phosphate => CoA + H+ + 1,2-diisohexadecanoyl-sn-glycerol 3-phosphate  (cytosol)
   Genes: VY93_RS00535

54. isohexadecanoyl-phosphatidate cytidylyltransferase (rxn10225_c0), EC 2.7.7.41
   CTP + 1,2-diisohexadecanoyl-sn-glycerol 3-phosphate <=> PPi + H+ + CDP-1,2-diisohexadecanoylglycerol  (cytosol)
   Genes: VY93_RS00025

55. isohexadecanoyl-CDPdiacylglycerol:sn-glycerol-3-phosphate 3-phosphatidyltransferase (rxn10264_c0), EC 2.7.8.5
   Glycerol-3-phosphate + CDP-1,2-diisohexadecanoylglycerol <=> CMP + Diisohexadecanoylphosphatidylglycerophosphate  (cytosol)
   Genes: pgsA

56. glycerol-3-phosphate: acyl-coa acyltransferase (16:0) (rxn10202_c0), EC 2.3.1.15
   H+ + Glycerol-3-phosphate + Palmitoyl-CoA => CoA + 1-hexadecanoyl-sn-glycerol 3-phosphate  (cytosol)
   Genes: plsY and plsX

57. palmitoyl-1-acylglycerol-3-phosphate O-acyltransferase (rxn10211_c0), EC 2.3.1.51
   Palmitoyl-CoA + 1-hexadecanoyl-sn-glycerol 3-phosphate => CoA + 1,2-dihexadecanoyl-sn-glycerol 3-phosphate  (cytosol)
   Genes: VY93_RS00535

58. D-glucose-6-phosphate aldose-ketose-isomerase (rxn00558_c0), EC 5.3.1.9
   D-glucose-6-phosphate <=> D-fructose-6-phosphate  (cytosol)
   Genes: VY93_RS02635

59. Dihydrolipoamide:NAD+ oxidoreductase (rxn01241_c0), EC 1.8.1.4
   NAD + Dihydrolipoamide <=> NADH + H+ + Lipoamide  (cytosol)
   Genes: lpdA or VY93_RS00815

60. rxn04133 (rxn04133_c0)
   H2O + 5-Hydroxyisourate => CO2 + H+ + Allantoin  (cytosol)

61. hydrogen peroxide reductase (thioredoxin) (rxn09296_c0), EC 1.11.1.-
   H2O2 + trdrd => 2 H2O + trdox  (cytosol)
   Genes: VY93_RS03565 and VY93_RS03515

62. 2-Deoxyuridine,2-oxoglutarate:oxygen oxidoreductase (2'-hydroxylating) (rxn01369_c0), EC 1.14.11.3
   CO2 + Succinate + Uridine => O2 + 2-Oxoglutarate + Deoxyuridine  (cytosol)

63. rxn12008 (rxn12008_c0), EC 2.5.1.-
   Isopentenyldiphosphate + all-trans-Heptaprenyl diphosphate => PPi + H+ + Farnesylfarnesylgeraniol  (cytosol)

64. alpha-D-Glucose-1-phosphate:alpha-D-glucose-1-phosphate 4-alpha-D-glucosyltransferase (dephosphorylating) (rxn00703_c0), EC 2.4.1.139
   2 Phosphate + Maltose => H2O + 2 Glucose-1-phosphate  (cytosol)

65. sulphite reductase (rxn05902_c0), EC 1.8.7.1
   6 H+ + Sulfite + 3 Reducedferredoxin => 3 H2O + H2S + 3 Oxidizedferredoxin  (cytosol)

66. coproporphyrinogen oxidase (rxn12220_c0)
   2 O2 + 2 H+ + CoproporphyrinogenIII => 2 CO2 + 2 H2O2 + ProtoporphyrinogenIX  (cytosol)

67. 2-octaprenyl-6-methoxyphenol hydroxylase (rxn12224_c0)
   O2 + 2-Octaprenyl-6-methoxyphenol => H2O + 2-Octaprenyl-6-methoxy-1,4-benzoquinone  (cytosol)

68. Nucleoside triphosphatase (rxn13140_c0)
   3 Phosphate + 3 H+ + Deoxyguanosine => 3 H2O + dGTP  (cytosol)

69. 4-hydroxy-benzyl-alcohol dehydrogenase (rxn12239_c0)
   NAD + 4-Hydroxy-benzylalcohol => NADH + H+ + p-Hydroxybenzaldehyde  (cytosol)

70. Enoyl-CoA hydratase/aldolase (rxn12676_c0)
   Acetyl-CoA + p-Hydroxybenzaldehyde => H2O + 4-Coumaroyl-CoA  (cytosol)

71. citrate oxaloacetate-lyase (forming acetate from the pro-S carboxymethyl group of citrate) (rxn00265_c0), EC 4.1.3.6
   Acetate + Oxaloacetate => Citrate  (cytosol)

72. citrate hydroxymutase (rxn00973_c0), EC 4.2.1.3
   Citrate => Isocitrate  (cytosol)

73. 2-Acetolactate pyruvate-lyase (carboxylating) (rxn02185_c0), EC 2.2.1.6
   Pyruvate + 2-Hydroxyethyl-ThPP => TPP + ALCTT  (cytosol)

74. (3R)-3-Hydroxypalmitoyl-[acyl-carrier-protein] hydro-lyase (rxn13846_c0)
   H2O + Tetradecenoyl-ACP => HMA  (cytosol)

75. rxn00050 (rxn00050_c0), EC 1.14.13.-
   2 Hydantoin-propionate => O2 + 2 H+ + 2 4-Imidazolone-5-propanoate  (cytosol)

76. Nitrogen:(NAD) oxidoreductase (N2O-forming) (rxn11937_c0), EC 1.7.99.6
   H2O + NAD + N2 => NADH + H+ + Nitrous oxide  (cytosol)

77. 2-octaprenylphenol hydroxylase (rxn12225_c0)
   O2 + 2 2-Octaprenylphenol => 2 2-Octaprenyl-6-hydroxyphenol  (cytosol)

78. Allantoin amidohydrolase (rxn01748_c0), EC 3.5.2.5
   Allantoate => H2O + Allantoin  (cytosol)

79. dCMP deaminase (CMP) (rxn10054_c0), EC 3.5.4.12
   NH3 + UMP => H2O + CMP + H+  (cytosol)

80. 2-Aminobenzoate carboxy-lyase (rxn00731_c0), EC 4.1.1.24
   H+ + Anthranilate => CO2 + Aniline  (cytosol)

81. 4-Aminobenzoate carboxy-lyase (rxn01356_c0), EC 4.1.1.24
   CO2 + Aniline => H+ + ABEE  (cytosol)

82. L-Arginine,NADPH:oxygen oxidoreductase (nitric-oxide-forming) (rxn00399_c0), EC 1.14.13.39
   2 H2O + NADP + H+ + 2 Citrulline + 2 NO => NADPH + 3 O2 + 2 L-Arginine  (cytosol)

83. Nucleoside triphosphatase (rxn13139_c0)
   3 Phosphate + 3 H+ + Guanosine => 3 H2O + GTP  (cytosol)

84. (S)-2-Aceto-2-hydroxybutanoate pyruvate-lyase (carboxylating) (rxn03194_c0), EC 2.2.1.6
   2-Oxobutyrate + 2-Hydroxyethyl-ThPP => TPP + 2-Aceto-2-hydroxybutanoate  (cytosol)

85. ATP:D-arabinose 5-phosphotransferase (rxn01148_c0), EC 2.7.1.54
   ADP + H+ + D-Arabinose5-phosphate => ATP + D-Arabinose  (cytosol)

86. 3-deoxy-D-manno-octulosonate D-arabinose-lyase (pyruvate-forming) (rxn01151_c0), EC 4.1.2.23
   Pyruvate + D-Arabinose => KDO  (cytosol)

87. (S)-2-methylbutanoyl-CoA:oxygen 2,3-oxidoreductase (rxn02268_c0), EC 1.3.99.2
   2 H2O + 2 Tiglyl-CoA => O2 + 2 2-Methylbutyryl-CoA  (cytosol)

88. 2-methylbutanoyl-CoA:[acyl-carrier-protein] transferase (rxn05358_c0), EC 2.3.1.0
   2-Methylbutyryl-CoA + ACP => CoA + H+ + 2-methylbutyryl-ACP  (cytosol)

89. 4-methyl-3-oxo-hexanoyl-ACP:malonyl-[acyl-carrier-protein] C-acyltransferase (decarboxylating) (rxn05359_c0), EC 2.3.1.0
   Malonyl-acyl-carrierprotein- + 2-methylbutyryl-ACP => CO2 + ACP + 4-methyl-3-oxo-hexanoyl-ACP  (cytosol)

90. 3-methylbutanoyl-CoA:[acyl-carrier-protein] transferase (rxn05383_c0), EC 2.3.1.0
   Isovaleryl-CoA + ACP => CoA + H+ + isovaleryl-ACP  (cytosol)

91. 3-methylbutanoyl-ACP:malonyl-[acyl-carrier-protein] C-acyltransferase (decarboxylating) (rxn05384_c0), EC 2.3.1.0
   Malonyl-acyl-carrierprotein- + isovaleryl-ACP => CO2 + ACP + 5-methyl-3-oxo-hexanoyl-ACP  (cytosol)

92. 5-methyl-3-oxo-hexanoyl-ACP:NADP+ oxidoreductase (rxn05385_c0), EC 1.1.1.0
   NADPH + H+ + 5-methyl-3-oxo-hexanoyl-ACP => NADP + 5-methyl-3-hydroxy-hexanoyl-ACP  (cytosol)

93. 5-methyl-3-hydroxy-hexanoyl-ACP hydro-lyase (rxn05386_c0), EC 4.2.1.0
   5-methyl-3-hydroxy-hexanoyl-ACP => H2O + 5-methyl-trans-hex-2-enoyl-ACP  (cytosol)

94. 5-methyl-trans-hex-2-enoyl-ACP:NAD+ oxidoreductase (A-specific) (rxn05439_c0), EC 1.3.1.0
   NADH + H+ + 5-methyl-trans-hex-2-enoyl-ACP => NAD + 5-methyl-hexanoyl-ACP  (cytosol)

95. 5-methyl-hexanoyl-ACP:malonyl-[acyl-carrier-protein] C-acyltransferase (decarboxylating) (rxn05388_c0), EC 2.3.1.0
   Malonyl-acyl-carrierprotein- + 5-methyl-hexanoyl-ACP => CO2 + ACP + 7-methyl-3-oxo-octanoyl-ACP  (cytosol)

96. 7-methyl-3-oxo-octanoyl-ACP:NADP+ oxidoreductase (rxn05389_c0), EC 1.1.1.0
   NADPH + H+ + 7-methyl-3-oxo-octanoyl-ACP => NADP + 7-methyl-3-hydroxy-octanoyl-ACP  (cytosol)

97. 7-methyl-3-hydroxy-octanoyl-ACP hydro-lyase (rxn05390_c0), EC 4.2.1.0
   7-methyl-3-hydroxy-octanoyl-ACP => H2O + 7-methyl-trans-oct-2-enoyl-ACP  (cytosol)

98. 7-methyl-trans-oct-2-enoyl-ACP:NAD+ oxidoreductase (A-specific) (rxn05440_c0), EC 1.3.1.0
   NADH + H+ + 7-methyl-trans-oct-2-enoyl-ACP => NAD + 7-methyl-octanoyl-ACP  (cytosol)

99. 7-methyl-octanoyl-ACP:malonyl-[acyl-carrier-protein] C-acyltransferase (decarboxylating) (rxn05392_c0), EC 2.3.1.0
   Malonyl-acyl-carrierprotein- + 7-methyl-octanoyl-ACP => CO2 + ACP + 9-methyl-3-oxo-decanoyl-ACP  (cytosol)

100. 9-methyl-3-oxo-decanoyl-ACP:NADP+ oxidoreductase (rxn05393_c0), EC 1.1.1.0
   NADPH + H+ + 9-methyl-3-oxo-decanoyl-ACP => NADP + 9-methyl-3-hydroxy-decanoyl-ACP  (cytosol)

101. 9-methyl-3-hydroxy-decanoyl-ACP hydro-lyase (rxn05394_c0), EC 4.2.1.0
   9-methyl-3-hydroxy-decanoyl-ACP => H2O + 9-methyl-trans-dec-2-enoyl-ACP  (cytosol)

102. 9-methyl-trans-dec-2-enoyl-ACP:NAD+ oxidoreductase (A-specific) (rxn05441_c0), EC 1.3.1.0
   NADH + H+ + 9-methyl-trans-dec-2-enoyl-ACP => NAD + 9-methyl-decanoyl-ACP  (cytosol)

103. 9-methyl-decanoyl-ACP:malonyl-[acyl-carrier-protein] C-acyltransferase (decarboxylating) (rxn05396_c0), EC 2.3.1.0
   Malonyl-acyl-carrierprotein- + 9-methyl-decanoyl-ACP => CO2 + ACP + 11-methyl-3-oxo-dodecanoyl-ACP  (cytosol)

104. 11-methyl-3-oxo-dodecanoyl-ACP:NADP+ oxidoreductase (rxn05397_c0), EC 1.1.1.0
   NADPH + H+ + 11-methyl-3-oxo-dodecanoyl-ACP => NADP + 11-methyl-3-hydroxy-dodecanoyl-ACP  (cytosol)

105. 11-methyl-3-hydroxy-dodecanoyl-ACP hydro-lyase (rxn05398_c0), EC 4.2.1.0
   11-methyl-3-hydroxy-dodecanoyl-ACP => H2O + 11-methyl-trans-dodec-2-enoyl-ACP  (cytosol)

106. 11-methyl-trans-dodec-2-enoyl-ACP:NAD+ oxidoreductase (A-specific) (rxn05442_c0), EC 1.3.1.0
   NADH + H+ + 11-methyl-trans-dodec-2-enoyl-ACP => NAD + 11-methyl-dodecanoyl-ACP  (cytosol)

107. 11-methyl-dodecanoyl-ACP:malonyl-[acyl-carrier-protein] C-acyltransferase (decarboxylating) (rxn05400_c0), EC 2.3.1.0
   Malonyl-acyl-carrierprotein- + 11-methyl-dodecanoyl-ACP => CO2 + ACP + 13-methyl-3-oxo-tetra-decanoyl-ACP  (cytosol)

108. 13-methyl-3-oxo-tetra-decanoyl-ACP:NADP+ oxidoreductase (rxn05401_c0), EC 1.1.1.0
   NADPH + H+ + 13-methyl-3-oxo-tetra-decanoyl-ACP => NADP + 13-methyl-3-hydroxy-tetra-decanoyl-ACP  (cytosol)

109. 13-methyl-3-hydroxy-tetra-decanoyl-ACP hydro-lyase (rxn05402_c0), EC 4.2.1.0
   13-methyl-3-hydroxy-tetra-decanoyl-ACP => H2O + 13-methyl-trans-tetra-dec-2-enoyl-ACP  (cytosol)

110. 13-methyl-trans-tetra-dec-2-enoyl-ACP:NAD+ oxidoreductase (A-specific) (rxn05443_c0), EC 1.3.1.0
   NADH + H+ + 13-methyl-trans-tetra-dec-2-enoyl-ACP => NAD + 13-methyl-tetra-decanoyl-ACP  (cytosol)

111. 13-methyl-tetra-decanoyl-ACP:malonyl-[acyl-carrier-protein] C-acyltransferase (decarboxylating) (rxn05404_c0), EC 2.3.1.0
   Malonyl-acyl-carrierprotein- + 13-methyl-tetra-decanoyl-ACP => CO2 + ACP + 15-methyl-3-oxo-hexa-decanoyl-ACP  (cytosol)

112. 15-methyl-3-oxo-hexa-decanoyl-ACP:NADP+ oxidoreductase (rxn05405_c0), EC 1.1.1.0
   NADPH + H+ + 15-methyl-3-oxo-hexa-decanoyl-ACP => NADP + 15-methyl-3-hydroxy-hexa-decanoyl-ACP  (cytosol)

113. 15-methyl-3-hydroxy-hexa-decanoyl-ACP hydro-lyase (rxn05406_c0), EC 4.2.1.0
   15-methyl-3-hydroxy-hexa-decanoyl-ACP => H2O + 15-methyl-trans-hexa-dec-2-enoyl-ACP  (cytosol)

114. 15-methyl-trans-hexa-dec-2-enoyl-ACP:NADP+ oxidoreductase (A-specific) (rxn05407_c0), EC 1.3.1.0
   NADPH + H+ + 15-methyl-trans-hexa-dec-2-enoyl-ACP => NADP + 15-methyl-hexa-decanoyl-ACP  (cytosol)

115. 15-methyl-hexa-decanoyl-ACP:[acyl-carrier-protein] transferase (rxn05454_c0), EC 2.3.1.0
   CoA + 2 H+ + 15-methyl-hexa-decanoyl-ACP => fa11coa + ACP  (cytosol)

116. isoheptadecanoyl-glycerol-3-phosphate O-acyltransferase (rxn10205_c0), EC 2.3.1.15
   Glycerol-3-phosphate + fa11coa => CoA + 1-isoheptadecanoyl-sn-glycerol 3-phosphate  (cytosol)
   Genes: plsY and plsX

117. isoheptadecanoyl-1-acylglycerol-3-phosphate O-acyltransferase (rxn10214_c0), EC 2.3.1.51
   fa11coa + 1-isoheptadecanoyl-sn-glycerol 3-phosphate => CoA + H+ + 1,2-diisoheptadecanoyl-sn-glycerol 3-phosphate  (cytosol)
   Genes: VY93_RS00535

118. isoheptadecanoyl-phosphatidate cytidylyltransferase (rxn10220_c0), EC 2.7.7.41
   CTP + 1,2-diisoheptadecanoyl-sn-glycerol 3-phosphate <=> PPi + H+ + CDP-1,2-diisoheptadecanoylglycerol  (cytosol)
   Genes: VY93_RS00025

119. isoheptadecanoyl-CDPdiacylglycerol:sn-glycerol-3-phosphate 3-phosphatidyltransferase (rxn10259_c0), EC 2.7.8.5
   Glycerol-3-phosphate + CDP-1,2-diisoheptadecanoylglycerol <=> CMP + Diisoheptadecanoylphosphatidylglycerophosphate  (cytosol)
   Genes: pgsA

120. isoheptadecanoyl-Phosphatidylglycerophosphate phosphohydrolase (rxn10265_c0), EC 3.1.3.27
   H2O + Diisoheptadecanoylphosphatidylglycerophosphate => Phosphate + H+ + Diisoheptadecanoylphosphatidylglycerol  (cytosol)

121. isoheptadecanoyl-CDPdiacylglycerol-serine O-phosphatidyltransferase (rxn10226_c0), EC 2.7.8.8
   L-Serine + CDP-1,2-diisoheptadecanoylglycerol => CMP + 2 H+ + Diisoheptadecanoylphosphatidylserine  (cytosol)

122. isoheptadecanoyl-phosphatidylserine decarboxylase (rxn10232_c0), EC 4.1.1.65
   2 H+ + Diisoheptadecanoylphosphatidylserine => CO2 + Diisoheptadecanoylphosphatidylethanolamine  (cytosol)

123. 4-methyl-3-oxo-hexanoyl-ACP:NADP+ oxidoreductase (rxn05360_c0), EC 1.1.1.0
   NADPH + H+ + 4-methyl-3-oxo-hexanoyl-ACP => NADP + 4-methyl-3-hydroxy-hexanoyl-ACP  (cytosol)

124. 4-methyl-3-hydroxy-hexanoyl-ACP hydro-lyase (rxn05361_c0), EC 4.2.1.0
   4-methyl-3-hydroxy-hexanoyl-ACP => H2O + 4-methyl-trans-hex-2-enoyl-ACP  (cytosol)

125. 4-methyl-trans-hex-2-enoyl-ACP:NAD+ oxidoreductase (A-specific) (rxn05433_c0), EC 1.3.1.0
   NADH + H+ + 4-methyl-trans-hex-2-enoyl-ACP => NAD + 4-methyl-hexanoyl-ACP  (cytosol)

126. 4-methyl-hexanoyl-ACP:malonyl-[acyl-carrier-protein] C-acyltransferase (decarboxylating) (rxn05363_c0), EC 2.3.1.0
   Malonyl-acyl-carrierprotein- + 4-methyl-hexanoyl-ACP => CO2 + ACP + 6-methyl-3-oxo-octanoyl-ACP  (cytosol)

127. 6-methyl-3-oxo-octanoyl-ACP:NADP+ oxidoreductase (rxn05364_c0), EC 1.1.1.0
   NADPH + H+ + 6-methyl-3-oxo-octanoyl-ACP => NADP + 6-methyl-3-hydroxy-octanoyl-ACP  (cytosol)

128. 6-methyl-3-hydroxy-octanoyl-ACP hydro-lyase (rxn05365_c0), EC 4.2.1.0
   6-methyl-3-hydroxy-octanoyl-ACP => H2O + 6-methyl-trans-oct-2-enoyl-ACP  (cytosol)

129. 6-methyl-trans-oct-2-enoyl-ACP:NAD+ oxidoreductase (A-specific) (rxn05434_c0), EC 1.3.1.0
   NADH + H+ + 6-methyl-trans-oct-2-enoyl-ACP => NAD + 6-methyl-octanoyl-ACP  (cytosol)

130. 6-methyl-octanoyl-ACP:malonyl-[acyl-carrier-protein] C-acyltransferase (decarboxylating) (rxn05367_c0), EC 2.3.1.0
   Malonyl-acyl-carrierprotein- + 6-methyl-octanoyl-ACP => CO2 + ACP + 8-methyl-3-oxo-decanoyl-ACP  (cytosol)

131. 8-methyl-3-oxo-decanoyl-ACP:NADP+ oxidoreductase (rxn05368_c0), EC 1.1.1.0
   NADPH + H+ + 8-methyl-3-oxo-decanoyl-ACP => NADP + 8-methyl-3-hydroxy-decanoyl-ACP  (cytosol)

132. 8-methyl-3-hydroxy-decanoyl-ACP hydro-lyase (rxn05369_c0), EC 4.2.1.0
   8-methyl-3-hydroxy-decanoyl-ACP => H2O + 8-methyl-trans-dec-2-enoyl-ACP  (cytosol)

133. 8-methyl-trans-dec-2-enoyl-ACP:NAD+ oxidoreductase (A-specific) (rxn05435_c0), EC 1.3.1.0
   NADH + H+ + 8-methyl-trans-dec-2-enoyl-ACP => NAD + 8-methyl-decanoyl-ACP  (cytosol)

134. 8-methyl-decanoyl-ACP:malonyl-[acyl-carrier-protein] C-acyltransferase (decarboxylating) (rxn05371_c0), EC 2.3.1.0
   Malonyl-acyl-carrierprotein- + 8-methyl-decanoyl-ACP => CO2 + ACP + 10-methyl-3-oxo-dodecanoyl-ACP  (cytosol)

135. 10-methyl-3-oxo-dodecanoyl-ACP:NADP+ oxidoreductase (rxn05372_c0), EC 1.1.1.0
   NADPH + H+ + 10-methyl-3-oxo-dodecanoyl-ACP => NADP + 10-methyl-3-hydroxy-dodecanoyl-ACP  (cytosol)

136. 10-methyl-3-hydroxy-dodecanoyl-ACP hydro-lyase (rxn05373_c0), EC 4.2.1.0
   10-methyl-3-hydroxy-dodecanoyl-ACP => H2O + 10-methyl-trans-dodec-2-enoyl-ACP  (cytosol)

137. 10-methyl-trans-dodec-2-enoyl-ACP:NAD+ oxidoreductase (A-specific) (rxn05436_c0), EC 1.3.1.0
   NADH + H+ + 10-methyl-trans-dodec-2-enoyl-ACP => NAD + 10-methyl-dodecanoyl-ACP  (cytosol)

138. 10-methyl-dodecanoyl-ACP:malonyl-[acyl-carrier-protein] C-acyltransferase (decarboxylating) (rxn05375_c0), EC 2.3.1.0
   Malonyl-acyl-carrierprotein- + 10-methyl-dodecanoyl-ACP => CO2 + ACP + 12-methyl-3-oxo-tetra-decanoyl-ACP  (cytosol)

139. 12-methyl-3-oxo-tetra-decanoyl-ACP:NADP+ oxidoreductase (rxn05376_c0), EC 1.1.1.0
   NADPH + H+ + 12-methyl-3-oxo-tetra-decanoyl-ACP => NADP + 12-methyl-3-hydroxy-tetra-decanoyl-ACP  (cytosol)

140. 12-methyl-3-hydroxy-tetra-decanoyl-ACP hydro-lyase (rxn05377_c0), EC 4.2.1.0
   12-methyl-3-hydroxy-tetra-decanoyl-ACP => H2O + 12-methyl-trans-tetra-dec-2-enoyl-ACP  (cytosol)

141. 12-methyl-trans-tetra-dec-2-enoyl-ACP:NAD+ oxidoreductase (A-specific) (rxn05437_c0), EC 1.3.1.0
   NADH + H+ + 12-methyl-trans-tetra-dec-2-enoyl-ACP => NAD + 12-methyl-tetra-decanoyl-ACP  (cytosol)

142. 12-methyl-tetra-decanoyl-ACP:malonyl-[acyl-carrier-protein] C-acyltransferase (decarboxylating) (rxn05379_c0), EC 2.3.1.0
   Malonyl-acyl-carrierprotein- + 12-methyl-tetra-decanoyl-ACP => CO2 + ACP + 14-methyl-3-oxo-hexa-decanoyl-ACP  (cytosol)

143. 14-methyl-3-oxo-hexa-decanoyl-ACP:NADP+ oxidoreductase (rxn05380_c0), EC 1.1.1.0
   NADPH + H+ + 14-methyl-3-oxo-hexa-decanoyl-ACP => NADP + 14-methyl-3-hydroxy-hexa-decanoyl-ACP  (cytosol)

144. 14-methyl-3-hydroxy-hexa-decanoyl-ACP hydro-lyase (rxn05381_c0), EC 4.2.1.0
   14-methyl-3-hydroxy-hexa-decanoyl-ACP => H2O + 14-methyl-trans-hexa-dec-2-enoyl-ACP  (cytosol)

145. 14-methyl-trans-hexa-dec-2-enoyl-ACP:NAD+ oxidoreductase (A-specific) (rxn05438_c0), EC 1.3.1.0
   NADH + H+ + 14-methyl-trans-hexa-dec-2-enoyl-ACP => NAD + 14-methyl-hexa-decanoyl-ACP  (cytosol)

146. 14-methyl-hexa-decanoyl-ACP:[acyl-carrier-protein] transferase (rxn05452_c0), EC 2.3.1.0
   CoA + 2 H+ + 14-methyl-hexa-decanoyl-ACP => fa12coa + ACP  (cytosol)

147. anteisoheptadecanoyl-1-acylglycerol-3-phosphate O-acyltransferase (rxn10215_c0), EC 2.3.1.51
   fa12coa + 1-anteisoheptadecanoyl-sn-glycerol 3-phosphate => CoA + H+ + 1,2-dianteisoheptadecanoyl-sn-glycerol 3-phosphate  (cytosol)
   Genes: VY93_RS00535

148. anteisoheptadecanoyl-phosphatidate cytidylyltransferase (rxn10221_c0), EC 2.7.7.41
   CTP + 1,2-dianteisoheptadecanoyl-sn-glycerol 3-phosphate <=> PPi + H+ + CDP-1,2-dianteisoheptadecanoylglycerol  (cytosol)
   Genes: VY93_RS00025

149. anteisoheptadecanoyl-CDPdiacylglycerol:sn-glycerol-3-phosphate 3-phosphatidyltransferase (rxn10260_c0), EC 2.7.8.5
   Glycerol-3-phosphate + CDP-1,2-dianteisoheptadecanoylglycerol <=> CMP + Dianteisoheptadecanoylphosphatidylglycerophosphate  (cytosol)
   Genes: pgsA

150. anteisoheptadecanoyl-Phosphatidylglycerophosphate phosphohydrolase (rxn10266_c0), EC 3.1.3.27
   H2O + Dianteisoheptadecanoylphosphatidylglycerophosphate => Phosphate + H+ + Dianteisoheptadecanoylphosphatidylglycerol  (cytosol)

151. anteisoheptadecanoyl-CDPdiacylglycerol-serine O-phosphatidyltransferase (rxn10227_c0), EC 2.7.8.8
   L-Serine + CDP-1,2-dianteisoheptadecanoylglycerol => CMP + 2 H+ + Dianteisoheptadecanoylphosphatidylserine  (cytosol)

152. anteisoheptadecanoyl-phosphatidylserine decarboxylase (rxn10233_c0), EC 4.1.1.65
   2 H+ + Dianteisoheptadecanoylphosphatidylserine => CO2 + Dianteisoheptadecanoylphosphatidylethanolamine  (cytosol)

153. anteisoheptadecanoyl-glycerol-3-phosphate O-acyltransferase (rxn10206_c0), EC 2.3.1.15
   Glycerol-3-phosphate + fa12coa => CoA + 1-anteisoheptadecanoyl-sn-glycerol 3-phosphate  (cytosol)
   Genes: plsY and plsX

154. Methyltransferase (rxn11944_c0), EC 2.1.1.-
   S-Adenosyl-homocysteine + H+ + 5-Methyltetrahydropteroyltri-L-glutamate => S-Adenosyl-L-methionine + Tetrahydropteroyltri-L-glutamate  (cytosol)

155. 5-methyltetrahydropteroyltri-l-glutamate synthesis (rxn12215_c0)
   NADH + L-Serine + H+ + Tetrahydropteroyltri-L-glutamate => H2O + NAD + Glycine + 5-Methyltetrahydropteroyltri-L-glutamate  (cytosol)

Genes: ssb, VY93_RS00010, scpB, VY93_RS03685, ligA, dnaG, VY93_RS00275, VY93_RS00005, VY93_RS03780, VY93_RS03245, VY93_RS02955, gyrA, holA, VY93_RS00305, VY93_RS00530, dnaE, dnaX, topA, map, VY93_RS00825, VY93_RS00820, VY93_RS00800, VY93_RS02125, pgsA, plsY, plsX, VY93_RS00025, VY93_RS00535, gmk, VY93_RS02640, rnc, rnpA, VY93_RS03160, VY93_RS02450, rpoB, nusA, trmD, VY93_RS00425, rplB, VY93_RS00515, tilS, rpsL, rplT, rplU, rplJ, hisS, rpmI, rpsQ, rplP, ileS, rpsD, rpsJ, rpsO, alaS, VY93_RS01695, rplA, rplQ, rplX, rpsS, rpsP, tyrS, rplD, rpsG, rplE, rplF, rpsF, rplC, pheS, rplL, rpsT, rpsB, rplS, VY93_RS03440, trpS, thrS, VY93_RS01630, rplW, VY93_RS01670, gatB, rplR, serS, rpsI, rplN, rpsC, rpsH, rplV, metG, rpmB, rpmE, argS, rpmF, aspS, rpmJ, asnS, gltX, rpmA, lysS, rpsR, rpsK, rpsM, VY93_RS00510, rplM, rpmC, fmt, VY93_RS03420, rplI, VY93_RS01940, rplO, rpmH, VY93_RS02635, lpdA, VY93_RS00815, VY93_RS03565, VY93_RS03515